A KEGG organism pathway
Organism: Methanosarcina mazei S-6 (Prokaryotes > Archaea > Methanobacteriota > Methanosarcina)
The steps and any description are KEGG's general ones. This genome's genes are matched to them by orthology.

Genes:
* MSMAS_0522: V-type ATP synthase subunit A [K02117; EC 7.1.2.2, 7.2.2.1]
* MSMAS_0523: V-type ATP synthase subunit B [K02118]
* MSMAS_0520: V-type ATP synthase subunit C [K02119]
* MSMAS_0524: V-type ATP synthase subunit D [K02120]
* MSMAS_0519: V-type ATP synthase subunit E [K02121]
* MSMAS_0521: V-type ATP synthase subunit F [K02122]
* MSMAS_0516: V-type ATP synthase subunit G [K02107]
* MSMAS_0517: V-type ATP synthase subunit I [K02123]
* MSMAS_0518: V-type ATP synthase subunit K [K02124]
* MSMAS_1403: Inorganic pyrophosphatase [K01507; EC 3.6.1.1]
* MSMAS_3223: Inorganic pyrophosphatase [K01507; EC 3.6.1.1]
* MSMAS_3287: Polyphosphate kinase [K00937; EC 2.7.4.1]

Name of this pathway: Oxidative phosphorylation - Methanosarcina mazei S-6
KEGG pathway mmj00190
Class: Metabolism > Energy metabolism

Modules complete in this genome:
* V/A-type ATPase, prokaryotes (M00159)
